One subsystem of Path2Models BMID000000142119, a genome-scale metabolic model of Leptolyngbya sp. PCC 7376: 36 reactions and 33 genes.
The model assigns no subsystems; reactions are grouped by the KEGG pathway of their KEGG reaction, so a group may be only a fragment of its pathway. Arrows are two-way because the pipeline did not curate directions.

1. D-fructose-1,6-bisphosphate D-glyceraldehyde-3-phosphate-lyase (glycerone-phosphate-forming), EC 4.1.2.13
   D-fructofuranose 1,6-bisphosphate(4-) ⇌ D-glyceraldehyde 3-phosphate + glycerone phosphate  (intracellular)
   Genes: Lepto7376_2336 or Lepto7376_4284

2. D-glyceraldehyde-3-phosphate:NAD+ oxidoreductase (phosphorylating), EC 1.2.1.12, 1.2.1.13, 1.2.1.59
   H(+) + NADH(2-) + 3-phosphonato-D-glyceroyl phosphate(4-) ⇌ D-glyceraldehyde 3-phosphate + NAD(+) + phosphate  (intracellular)
   Genes: Lepto7376_1649 or Lepto7376_0133

3. D-glyceraldehyde-3-phosphate aldose-ketose-isomerase, EC 5.3.1.1
   glycerone phosphate ⇌ D-glyceraldehyde 3-phosphate  (intracellular)
   Genes: Lepto7376_3370

4. D-glyceraldehyde-3-phosphate:NADP+ oxidoreductase (phosphorylating), EC 1.2.1.13, 1.2.1.59
   H(+) + 3-phosphonato-D-glyceroyl phosphate(4-) + NADPH ⇌ NADP(+) + D-glyceraldehyde 3-phosphate + phosphate  (intracellular)
   Genes: Lepto7376_0133 or Lepto7376_1649

5. Ethanol:NADP+ oxidoreductase, EC 1.1.1.1, 1.1.1.184, 1.1.1.191, 1.1.1.2, 1.1.1.21, 1.1.1.215, 1.1.1.263, 1.1.1.265, 1.1.1.283, 1.1.1.71, 1.1.1.72, 1.1.1.79, 1.1.1.91
   H(+) + NADPH + acetaldehyde ⇌ ethanol + NADP(+)  (intracellular)
   Genes: Lepto7376_0366 or Lepto7376_1904

6. ethanol:NAD+ oxidoreductase, EC 1.1.1.1, 1.1.1.6, 1.1.1.71, 1.1.1.78
   H(+) + NADH(2-) + acetaldehyde ⇌ ethanol + NAD(+)  (intracellular)
   Genes: Lepto7376_0366 or Lepto7376_1904

7. ethanol:cytochrome c oxidoreductase, EC 1.1.2.8
   2 H(+) + 2 ferrocytochrome c + acetaldehyde ⇌ 2 ferricytochrome c + ethanol  (intracellular)
   Genes: Lepto7376_0366 or Lepto7376_1904

8. ethanol:cytochrome c oxidoreductase, EC 1.1.2.7
   2 H(+) + 2 a reduced cytochrome cL + acetaldehyde ⇌ ethanol + 2 Cytochrome cL  (intracellular)
   Genes: Lepto7376_0366 or Lepto7376_1904

9. (S)-Lactate:NAD+ oxidoreductase, EC 1.1.1.27
   H(+) + NADH(2-) + pyruvate ⇌ (S)-lactate + NAD(+)  (intracellular)
   Genes: Lepto7376_2691

10. enzyme N6-(dihydrolipoyl)lysine:NAD+ oxidoreductase, EC 1.8.1.4
   H(+) + NADH(2-) + Enzyme N6-(lipoyl)lysine ⇌ dihydrolipoylprotein + NAD(+)  (intracellular)
   Genes: Lepto7376_3154 or Lepto7376_1509 or Lepto7376_2191 or Lepto7376_3323

11. acetyl-CoA:enzyme N6-(dihydrolipoyl)lysine S-acetyltransferase, EC 2.3.1.12
   dihydrolipoylprotein + acetyl-CoA(4-) ⇌ CoA + [Dihydrolipoyllysine-residue acetyltransferase] S-acetyldihydrolipoyllysine  (intracellular)
   Genes: Lepto7376_2191 or Lepto7376_1509 or Lepto7376_3154 or Lepto7376_3323

12. R03270, EC 1.2.4.1
   H(+) + [Dihydrolipoyllysine-residue acetyltransferase] S-acetyldihydrolipoyllysine + Thiamine diphosphate ⇌ 2-Hydroxyethyl-ThPP + Enzyme N6-(lipoyl)lysine  (intracellular)
   Genes: Lepto7376_1509 or Lepto7376_3323 or Lepto7376_2191 or Lepto7376_3154

13. pyruvate:thiamin diphosphate acetaldehydetransferase (decarboxylating), EC 1.2.4.1, 2.2.1.6, 4.1.1.1
   H(+) + H(+) + pyruvate + Thiamine diphosphate ⇌ CO(2) + 2-Hydroxyethyl-ThPP  (intracellular)
   Genes: Lepto7376_1509 or Lepto7376_3323 or Lepto7376_1462 or Lepto7376_1774 or Lepto7376_2398 or Lepto7376_2191 or Lepto7376_3154

14. pyruvate:ferredoxin 2-oxidoreductase (CoA-acetylating), EC 1.2.7.-, 1.2.7.1
   H(+) + CO(2) + reduced ferredoxin + acetyl-CoA(4-) ⇌ CoA + oxidized ferredoxin + pyruvate  (intracellular)
   Genes: Lepto7376_0364 or Lepto7376_1509 or Lepto7376_2191 or Lepto7376_3154 or Lepto7376_3323

15. ATP:pyruvate 2-O-phosphotransferase, EC 2.7.1.40
   pyruvate + ATP ⇌ H(+) + ADP + phosphoenolpyruvate  (intracellular)
   Genes: Lepto7376_1233 or Lepto7376_2941 or Lepto7376_0918 or Lepto7376_2129 or Lepto7376_2278

16. 2-phospho-D-glycerate hydro-lyase (phosphoenolpyruvate-forming), EC 4.2.1.11
   H2O + phosphoenolpyruvate ⇌ 2-phospho-D-glycerate  (intracellular)
   Genes: Lepto7376_1103

17. 2-Phospho-D-glycerate 2,3-phosphomutase, EC 5.4.2.1, 5.4.2.4
   3-phospho-D-glycerate ⇌ 2-phospho-D-glycerate  (intracellular)
   Genes: Lepto7376_0804 or Lepto7376_1737

18. ATP:oxaloacetate carboxy-lyase (transphosphorylating;phosphoenolpyruvate-forming), EC 4.1.1.49
   CO(2) + ADP + phosphoenolpyruvate ⇌ ATP + oxaloacetate  (intracellular)
   Genes: Lepto7376_3252

19. GTP:oxaloacetate carboxy-lyase (adding GTP;phosphoenolpyruvate-forming), EC 4.1.1.32
   H(+) + oxaloacetate + GTP ⇌ CO(2) + GDP(2-) + phosphoenolpyruvate  (intracellular)
   Genes: Lepto7376_3252

20. ITP:oxaloacetate carboxy-lyase (adding ITP; phosphoenolpyruvate-forming), EC 4.1.1.32, 4.1.1.49
   H(+) + CO(2) + phosphoenolpyruvate + IDP ⇌ ITP(3-) + oxaloacetate  (intracellular)
   Genes: Lepto7376_3252

21. ATP:D-fructose-6-phosphate 1-phosphotransferase, EC 2.7.1.11
   H(+) + D-fructofuranose 1,6-bisphosphate(4-) + ADP ⇌ ATP + beta-D-fructofuranose 6-phosphate(2-)  (intracellular)
   Genes: Lepto7376_2410 or Lepto7376_0765 or Lepto7376_4277

22. D-Fructose-1,6-bisphosphate 1-phosphohydrolase, EC 3.1.3.11
   H2O + D-fructofuranose 1,6-bisphosphate(4-) ⇌ beta-D-fructofuranose 6-phosphate(2-) + phosphate  (intracellular)
   Genes: Lepto7376_0765 or Lepto7376_4277 or Lepto7376_2410

23. alpha-D-Glucose 6-phosphate ketol-isomerase, EC 5.3.1.9
   beta-D-fructofuranose 6-phosphate(2-) ⇌ alpha-D-glucose 6-phosphate(2-)  (intracellular)
   Genes: Lepto7376_4043

24. alpha-D-Glucose 6-phosphate ketol-isomerase, EC 5.1.3.15, 5.3.1.9
   alpha-D-glucose 6-phosphate(2-) ⇌ beta-D-glucose 6-phosphate(2-)  (intracellular)
   Genes: Lepto7376_4043 or Lepto7376_1625

25. D-glucose-6-phosphate aldose-ketose-isomerase, EC 5.3.1.9
   beta-D-fructofuranose 6-phosphate(2-) ⇌ beta-D-glucose 6-phosphate(2-)  (intracellular)
   Genes: Lepto7376_4043

26. ATP:beta-D-glucose 6-phosphotransferase, EC 2.7.1.1, 2.7.1.2
   H(+) + beta-D-glucose 6-phosphate(2-) + ADP ⇌ beta-D-glucose + ATP  (intracellular)
   Genes: Lepto7376_3034

27. Polyphosphate:D-glucose 6-phosphotransferase, EC 2.7.1.63
   beta-D-glucose + an oligophosphate ⇌ an oligophosphate + beta-D-glucose 6-phosphate(2-)  (intracellular)
   Genes: Lepto7376_3034

28. Polyphosphate:D-glucose 6-phosphotransferase, EC 2.7.1.63
   an oligophosphate + alpha-D-glucose ⇌ an oligophosphate + alpha-D-glucose 6-phosphate(2-)  (intracellular)
   Genes: Lepto7376_3034

29. ATP:alpha-D-glucose 6-phosphotransferase, EC 2.7.1.1, 2.7.1.2
   H(+) + alpha-D-glucose 6-phosphate(2-) + ADP ⇌ ATP + alpha-D-glucose  (intracellular)
   Genes: Lepto7376_3034

30. alpha-D-Glucose 6-phosphate phosphohydrolase, EC 3.1.3.9
   H2O + alpha-D-glucose 6-phosphate(2-) ⇌ phosphate + alpha-D-glucose  (intracellular)
   Genes: Lepto7376_3034

31. ADP:D-glucose 6-phosphotransferase, EC 2.7.1.147
   H(+) + AMP + alpha-D-glucose 6-phosphate(2-) ⇌ ADP + alpha-D-glucose  (intracellular)
   Genes: Lepto7376_3034

32. ADP:D-glucose 6-phosphotransferase, EC 2.7.1.147
   H(+) + AMP + beta-D-glucose 6-phosphate(2-) ⇌ beta-D-glucose + ADP  (intracellular)
   Genes: Lepto7376_3034

33. ADP:D-fructose-6-phosphate 1-phosphotransferase, EC 2.7.1.146
   H(+) + AMP + D-fructofuranose 1,6-bisphosphate(4-) ⇌ ADP + beta-D-fructofuranose 6-phosphate(2-)  (intracellular)
   Genes: Lepto7376_0765 or Lepto7376_2410 or Lepto7376_4277

34. ATP:3-phospho-D-glycerate 1-phosphotransferase, EC 2.7.2.3
   3-phosphonato-D-glyceroyl phosphate(4-) + ADP ⇌ 3-phospho-D-glycerate + ATP  (intracellular)
   Genes: Lepto7376_2170

35. Acetate:CoA ligase (AMP-forming), EC 6.2.1.1
   diphosphate(3-) + AMP + acetyl-CoA(4-) ⇌ CoA + acetate + ATP  (intracellular)
   Genes: Lepto7376_1341

36. Acetate:CoA ligase (ADP-forming), EC 6.2.1.13
   CoA + acetate + ATP ⇌ acetyl-CoA(4-) + ADP + phosphate  (intracellular)
   Genes: Lepto7376_1341

Genes: Lepto7376_2336, Lepto7376_4284, Lepto7376_0366, Lepto7376_1904, Lepto7376_1509, Lepto7376_3323, Lepto7376_1462, Lepto7376_1774, Lepto7376_2398, Lepto7376_2191, Lepto7376_3154, Lepto7376_2691, Lepto7376_1233, Lepto7376_2941, Lepto7376_0918, Lepto7376_2129, Lepto7376_2278, Lepto7376_1103, Lepto7376_0804, Lepto7376_1737, Lepto7376_1649, Lepto7376_0133, Lepto7376_3370, Lepto7376_2410, Lepto7376_0765, Lepto7376_4277, Lepto7376_4043, Lepto7376_3034, Lepto7376_1625, Lepto7376_2170, Lepto7376_1341, Lepto7376_0364, Lepto7376_3252

Subsystem: Glycolysis / Gluconeogenesis